Aminosugar metabolism in Citrobacter freundii 4 7 47CFAA
Subsystem of AGORA2 Citrobacter freundii 4 7 47CFAA, a genome-scale metabolic model of Citrobacter freundii 4 7 47CFAA, version 2.01. It holds 21 reactions and 30 genes.

1. N-Acetylglucosamine Kinase, EC 2.7.1.59
   N-acetyl-D-glucosamine + ATP -> N-acetyl-D-glucosamine 6-phosphate(2-) + ADP + H+  (cytosol)

2. Phosphoacetylglucosamine Mutase, EC 5.4.2.3
   N-acetyl-D-glucosamine 6-phosphate(2-) <-> N-Acetyl-D-glucosamine 1-phosphate  (cytosol)
   Genes: HMPREF9428_RS14090 or deoB

3. UDP-N-Acetylglucosamine Diphosphorylase, EC 2.7.7.23
   N-Acetyl-D-glucosamine 1-phosphate + H+ + UTP -> Diphosphate + UDP-N-acetyl-alpha-D-glucosamine(2-)  (cytosol)
   Genes: 742730.3.834_5_4.peg

4. UDP-N-acetylglucosamine 2-epimerase, EC 5.1.3.14
   UDP-N-acetyl-alpha-D-glucosamine(2-) <-> UDP-N-acetyl-D-mannosamine  (cytosol)
   Genes: HMPREF9428_RS15485

5. UDP-N-acetyl-D-mannosamine oxidoreductase, EC 1.1.1.336
   H2O + 2 NAD+ + UDP-N-acetyl-D-mannosamine -> 3 H+ + 2 NADH + UDP-N-acetyl-D-mannosaminouronate  (cytosol)
   Genes: HMPREF9428_RS15490 or WP_003828998.1

6. UDP-N-acetyl-D-glucosamine 2-epimerase (Hydrolysis), EC 3.2.1.183, 5.1.3.14, 5.1.3.7
   H2O + UDP-N-acetyl-alpha-D-glucosamine(2-) <-> N-acetyl-D-mannosamine + H+ + UDP  (cytosol)
   Genes: HMPREF9428_RS15485

7. N-acetylneuraminate synthase, EC 2.5.1.56, 4.1.3.19
   N-acetyl-D-mannosamine + H2O + Phosphoenolpyruvate -> N-acetylneuraminate + phosphate  (cytosol)
   Genes: WP_003825445.1

8. N-Acetylneuraminate lyase, EC 4.1.3.3
   N-acetylneuraminate -> N-acetyl-D-mannosamine + Pyruvate  (cytosol)
   Genes: (WP_003828793.1 or HMPREF9428_RS16045) or (WP_003828793.1 or HMPREF9428_RS16045)

9. N-Acetyl-D-Mannosamine Kinase, EC 2.7.1.60
   N-acetyl-D-mannosamine + ATP -> N-acetyl-D-mannosamine 6-phosphate(2-) + ADP + H+  (cytosol)
   Genes: WP_003828790.1 or HMPREF9428_RS16055

10. N-Acetylneuraminate 9-Phosphate Pyruvate-Lyase (Pyruvate-Phosphorylating), EC 2.5.1.57
   N-acetyl-D-mannosamine 6-phosphate(2-) + H2O + Phosphoenolpyruvate -> N-Acetylneuraminate 9-phosphate + phosphate  (cytosol)
   Genes: WP_003825445.1

11. N-acetylmannosamine 6-phosphate epimerase, EC 5.1.3.9
   N-acetyl-D-mannosamine 6-phosphate(2-) <-> N-acetyl-D-glucosamine 6-phosphate(2-)  (cytosol)
   Genes: WP_003825705.1 or HMPREF9428_RS22095

12. N-Acetylglucosamine-6-Phosphate Deacetylase, EC 3.5.1.25
   N-acetyl-D-glucosamine 6-phosphate(2-) + H2O -> Acetate + D-Glucosamine 6-phosphate  (cytosol)
   Genes: WP_003831339.1 or HMPREF9428_RS09820

13. Glucosamine-6-Phosphate Deaminase, EC 3.5.99.6
   D-Glucosamine 6-phosphate + H2O -> D-Fructose 6-phosphate + Ammonium  (cytosol)
   Genes: nagB or HMPREF9428_RS09815

14. Glutamine-Fructose-6-Phosphate Transaminase, EC 2.6.1.16
   D-Fructose 6-phosphate + L-glutamine -> D-Glucosamine 6-phosphate + L-glutamate  (cytosol)
   Genes: 742730.3.835.peg

15. N-Acetyl-D-mannosamine 6-phosphate hydrolase
   N-acetyl-D-mannosamine + phosphate <-> N-acetyl-D-mannosamine 6-phosphate(2-) + H2O  (cytosol)
   Genes: WP_003833895.1

16. UDP-N-Acetylglucosamine 4-Epimerase, EC 5.1.3.7
   UDP-N-acetyl-alpha-D-glucosamine(2-) <-> UDP-N-acetyl-D-galactosamine(2-)  (cytosol)
   Genes: HMPREF9428_RS09430 or (HMPREF9428_RS21340 or WP_003831462.1 or HMPREF9428_RS09430)

17. UDP-N-acetylglucosamine acyltransferase, EC 2.3.1.129
   (R)-3-Hydroxytetradecanoyl-[acyl-carrier protein] + UDP-N-acetyl-alpha-D-glucosamine(2-) <-> acyl carrier protein + UDP-3-O-(3-hydroxytetradecanoyl)-N-acetylglucosamine  (cytosol)
   Genes: lpxA or HMPREF9428_RS15060

18. UDP-N-acetylglucosamine 1-carboxyvinyltransferase (EC 2.5.1.7)
   Phosphoenolpyruvate + UDP-N-acetyl-alpha-D-glucosamine(2-) <-> phosphate + UDP-N-acetyl-3-O-(1-carboxyvinyl)-D-glucosamine  (cytosol)
   Genes: HMPREF9428_RS16185 or WP_003828741.1

19. CDPglucose 4,6-hydro-lyase, EC 4.2.1.45
   CDPglucose -> CDP-4-dehydro-6-deoxy-D-glucose + H2O  (cytosol)
   Genes: WP_003831506.1 or HMPREF9428_RS09345

20. UDPglucosamine 4-epimerase
   UDP-glucosamine <-> UDP-galactosamine  (cytosol)
   Genes: HMPREF9428_RS21340 or WP_003831462.1 or HMPREF9428_RS09430

21. Hexokinase (D-Glucosamine:ATP), EC 2.7.1.1, 2.7.1.8
   ATP + D-Glucosamine -> ADP + D-Glucosamine 6-phosphate + H+  (cytosol)
   Genes: WP_003834530.1 or HMPREF9428_RS01900